One subsystem of Aquifex aeolicus VF5 SEED model (Fxe/biomodels), a genome-scale metabolic model of Aquifex aeolicus VF5: 7 reactions and 5 genes.

1. ATP:L-homoserine O-phosphotransferase, EC 2.7.1.39
   ATP + L-Homoserine ⇌ ADP + O-Phospho-L-homoserine  (cytosol)
   Genes: peg.911

2. Acetyl-CoA:L-homoserine O-acetyltransferase, EC 2.3.1.31
   Acetyl-CoA + L-Homoserine ⇌ CoA + O-Acetyl-L-homoserine  (cytosol)

3. O-acetylhomoserine-thiol-lyase, EC 2.5.1.49
   H2S + O-Acetyl-L-homoserine ⇌ Acetate + H+ + Homocysteine  (cytosol)

4. 5-Methyltetrahydropteroyltri-L-glutamate:L-homocysteine, EC 2.1.1.14
   Homocysteine + 5-Methyltetrahydropteroyltri-L-glutamate ⇌ L-Methionine + Tetrahydropteroyltri-L-glutamate  (cytosol)
   Genes: peg.1187

5. 5-Methyltetrahydrofolate:L-homocysteine S-methyltransferase, EC 2.1.1.13
   Homocysteine + 5-Methyltetrahydrofolate ⇌ L-Methionine + Tetrahydrofolate  (cytosol)
   Genes: peg.1187

6. ATP:L-methione S-adenosyltransferase, EC 2.5.1.6
   H2O + ATP + L-Methionine → Phosphate + PPi + S-Adenosyl-L-methionine  (cytosol)
   Genes: (peg.801) or (peg.854)

7. S-Adenosyl-L-homocysteine hydrolase, EC 3.3.1.1
   H2O + S-Adenosyl-homocysteine ⇌ Homocysteine + Adenosine  (cytosol)
   Genes: peg.819

Subsystem: Methionine Biosynthesis